Fructose and mannose metabolism in Firmicutes bacterium CAG:240
Subsystem of 1263013.0 (lanl/friendlyNets), a genome-scale metabolic model of Firmicutes bacterium CAG:240. It holds 5 reactions and 3 genes.
The model file names no subsystems; reactions are grouped by the subsystem or pathway that their identifiers have in BiGG, VMH, KEGG or MetaCyc, so a group may be only a fragment of its pathway.

reaction | equation | compartment | EC | gene rule | PMID
D-Fructose 1-phosphate D-glyceraldehyde-3-phosphate-lyase | D-fructose-1-phosphate <-> D-Glyceraldehyde + Glycerone-phosphate | cytosol | 4.1.2.13 | CDB43703.1 or CDB43705.1 | -
D-Mannose 6-phosphate 1,6-phosphomutase | D-mannose-6-phosphate <-> D-Mannose1-phosphate | cytosol | 5.4.2.8 | CDB44551.1 | -
GTP:alpha-D-mannose-1-phosphate guanylyltransferase | GTP + D-Mannose1-phosphate -> GDP-mannose + PPi | cytosol | 2.7.7.13 | CDB44551.1 | -
GDP:D-mannose-1-phosphate guanylyltransferase | GDP + D-Mannose1-phosphate -> Phosphate + GDP-mannose | cytosol | 2.7.7.22 | CDB44551.1 | -
ATP:D-fructose 6-phosphotransferase | ATP + D-Fructose -> 6-O-phosphonato-beta-D-fructofuranose + ADP + H+ | cytosol | 2.7.1.1, 2.7.1.4 | - | -